Organism: Saccharomyces cerevisiae
Category: Metabolite Pathway / Metabolic

## Summary
The biosynthesis of cardiolipin (CL) begins in the endoplasmic reticulum. Glycerone phosphate interacts with an NADPH resulting in the release of NADP and glycerol 3-phosphate. Glycerol 3-phosphate reacts with glycerol-3-phosphate O-acyltransferase resulting in the release of 1-acyl-sn-glycerol 3-phosphate (lysophosphatidic acid or LysoPA). The resulting compound reacts with an acyl-CoA via lysophosphatidate acyltransferase, resulting in the release of a phosphatidic acid (PA or 1,2-diacyl-sn-glycerol 3-phosphate). Phosphatidic acid is transported to the mitochondrial outer membrane. Once in, it gets transported into the mitochondrial inner membrane. The phosphatidic acid reacts with cytidine triphosphate through a phosphatidate cytidyltransferase resulting in the release of a CDP-diacylglycerol (CDP-DG). The resulting compound reacts with a glycerol 3-phosphate through a CDP-diacylglycerol-glycerol-3-phosphate 3-phosphatidyltransferase resulting in the release of cytidine monophosphate and phosphatidylglycerophosphate (PGP). PGP reacts with phosphatidylglycerophosphatase GEP4 resulting in the release of phosphatidylglycerol (PG). PG reacts with a CDP-DG through a cardiolipin synthase resulting in the release of CL and cytidine monophosphate. Cardiolipin remodelling begins with the removal of an acyl chain to form 1-monolysocardiolipin (1-MLCL) via the lipase Cld1p. This is followed by the enzyme Taz1p transferring an acyl chain from a phospholipid (e.g. phosphatidylcholine) to reform cardiolipin.

## Proteins
Glycerol-3-phosphate O-acyltransferase 2 (GPT2, P36148); Glycerol-3-phosphate O-acyltransferase 1 (SCT1, P32784); acyl-CoA:lyso-phospholipid acyltransferase (ALE1, Q08548); Probable 1-acyl-sn-glycerol-3-phosphate acyltransferase (SLC1, P33333); Lipase 4 (TGL4, P36165); Lysophosphatidic acid:oleoyl-CoA acyltransferase 1 (LOA1, Q06508); Lipase 5 (TGL5, Q12043); CDP-diacylglycerol--glycerol-3-phosphate 3-phosphatidyltransferase (PGS1, P25578); Phosphatidate cytidylyltransferase, mitochondrial (TAM41, P53230); Phosphatidylglycerophosphatase GEP4, mitochondrial (GEP4, P38812); Protein UPS1, mitochondrial (UPS1, Q05776); Mitochondrial distribution and morphology protein 34 (MDM34, P53083); Phosphatidate cytidylyltransferase (CDS1, P38221); Mitochondrial distribution and morphology protein 35 (MDM35, O60200); Maintenance of mitochondrial morphology protein 1 (MMM1, P41800); Mitochondrial distribution and morphology protein 10 (MDM10, P18409); Mitochondrial distribution and morphology protein 12 (MDM12, Q92328); Cardiolipin synthase (CMP-forming) (CRD1, Q07560); lipase Cldp1 (CENPK1137D_3078, N1P9W4); transacylase Taz1p (CENPK1137D_1833, N1NWI7)

## Metabolites
(2E)-Hexadecenoyl-CoA; 1-MLCL(0:0/10:0/14:0/16:1(9Z)); 1-palmitoylglycerol 3-phosphate; 2-MLCL(10:0/14:0/16:1(9Z)/0:0); CDP-DG(10:0/14:0); CDP-DG(16:1(9Z)/26:1(9Z)); CL(10:0/14:0/16:1(9Z)/26:1(9Z)); Coenzyme A; Cytidine monophosphate; Cytidine triphosphate; Glycerol 3-phosphate; Glycerone phosphate; Hydrogen Ion; NADP; NADPH; PA(10:0/14:0); PG(16:0/16:0); PGP(16:0/16:0); Palmityl-CoA; Phosphate; Pyrophosphate; Water

## Reactions and transport
1. Hydrogen Ion + Glycerone phosphate + NADPH => NADP + Glycerol 3-phosphate
2. (2E)-Hexadecenoyl-CoA + Glycerol 3-phosphate => Coenzyme A + 1-palmitoylglycerol 3-phosphate; catalysed by Glycerol-3-phosphate O-acyltransferase (GPT2, SCT1)
3. Palmityl-CoA + 1-palmitoylglycerol 3-phosphate => Coenzyme A + PA(10:0/14:0); catalysed by oleoyl-CoA: lysophosphatidate acyltransferase (LOA1, ALE1, TGL4, SLC1, TGL5)
4. Transport: PA(10:0/14:0) [Mitochondrial Outer Membrane] => PA(10:0/14:0) [Inner Membrane]; transporter: Ups1/Mdm35p heterodimer (UPS1, MDM35)
5. Transport: PA(10:0/14:0) [Endoplasmic Reticulum] => PA(10:0/14:0) [Mitochondrial Outer Membrane]; transporter: ERMES COMPLEX (MMM1, MDM12, MDM10, MDM34)
6. PA(10:0/14:0) + Cytidine triphosphate + Hydrogen Ion => CDP-DG(10:0/14:0) + Pyrophosphate; catalysed by Phosphatidate cytidylyltransferase (CDS1, TAM41); EC 2.7.7.41
7. CDP-DG(10:0/14:0) + Glycerol 3-phosphate => Cytidine monophosphate + PGP(16:0/16:0) + Hydrogen Ion; catalysed by CDP-diacylglycerol--glycerol-3-phosphate 3-phosphatidyltransferase (PGS1); EC 2.7.8.5
8. Water + PGP(16:0/16:0) => PG(16:0/16:0) + Phosphate; catalysed by Phosphatidylglycerophosphatase GEP4, mitochondrial (GEP4); EC 3.1.3.27
9. PG(16:0/16:0) + CDP-DG(16:1(9Z)/26:1(9Z)) => Cytidine monophosphate + Hydrogen Ion + CL(10:0/14:0/16:1(9Z)/26:1(9Z)); catalysed by Cardiolipin synthase (CMP-forming) (CRD1); EC 2.7.8.41
10. CL(10:0/14:0/16:1(9Z)/26:1(9Z)) => CL(10:0/14:0/16:1(9Z)/26:1(9Z)) (the change is not specified)
11. CL(10:0/14:0/16:1(9Z)/26:1(9Z)) => 1-MLCL(0:0/10:0/14:0/16:1(9Z)); catalysed by lipase Cldp1 (CENPK1137D_3078)
12. 1-MLCL(0:0/10:0/14:0/16:1(9Z)) => 2-MLCL(10:0/14:0/16:1(9Z)/0:0)
13. 2-MLCL(10:0/14:0/16:1(9Z)/0:0) => 2-MLCL(10:0/14:0/16:1(9Z)/0:0) (the change is not specified)
14. 2-MLCL(10:0/14:0/16:1(9Z)/0:0) => CL(10:0/14:0/16:1(9Z)/26:1(9Z)); catalysed by transacylase Taz1p (CENPK1137D_1833)

## References
PMID 8196651, PMID 7961476, PMID 15210723, PMID 7476212, PMID 8789261, PMID 9169874, PMID 11544256, PMID 8196765, PMID 24374639, PMID 7608137, PMID 1332308, PMID 8972579, PMID 8203164

Pathway: Cardiolipin Biosynthesis CL(10:0/14:0/16:1(9Z)/26:1(9Z)) (SMP0003328, PW004126)